Vitamin B2 metabolism in Escherichia coli 90 2281
Subsystem of AGORA2 Escherichia coli 90 2281, a genome-scale metabolic model of Escherichia coli 90 2281, version 2.01. It holds 15 reactions and 20 genes.

reaction | equation | compartment | EC | gene rule | PMID
DB4PS: 3,4-Dihydroxy-2-butanone-4-phosphate synthase | D-ribulose 5-phosphate(2-) => 3,4-dihydroxy-2-butanone 4-phosphate + Formate + H+ | cytosol | 4.1.99.12 | 1005402.3.3918_6.peg | -
RBFSa: riboflavin synthase | 4-(1-D-Ribitylamino)-5-aminouracil + 3,4-dihydroxy-2-butanone 4-phosphate => 6,7-Dimethyl-8-(1-D-ribityl)lumazine + 2 H2O + phosphate | cytosol | 2.5.1.9 | 1005402.3.720_8.peg | -
RBFSb: riboflavin synthase | 2 6,7-Dimethyl-8-(1-D-ribityl)lumazine => 4-(1-D-Ribitylamino)-5-aminouracil + Riboflavin | cytosol | 2.5.1.9 | 1005402.3.2378_10.peg | -
RBFK: Riboflavin Kinase | ATP + Riboflavin => ADP + FMN + H+ | cytosol | 2.7.1.26 | 1005402.3.266_19_17.peg | -
ACP1_FMN_: Acid Phosphatase (FMN) | FMN + H2O => phosphate + Riboflavin | cytosol | 3.1.3.2 | WP_000114286.1 or WP_000985542.1 | -
FMNAT: FMN Adenylyltransferase | ATP + FMN + H+ => FAD + Diphosphate | cytosol | 2.7.7.2 | 1005402.3.266_19_17.peg | -
FMNRx: FMN reductase | FMN + H+ + NADH => Reduced FMN + NAD+ | cytosol | 1.5.1.29 | BC09_RS18625 or WP_001028088.1 | -
DHPPDA2: diaminohydroxyphosphoribosylaminopryrimidine deaminase (25drapp) | 2,5-Diamino-6-(ribosylamino)-4-(3H)-pyrimidinone 5-phosphate + H2O + H+ => 5-Amino-6-(5-phosphoribosylamino)uracil + Ammonium | cytosol | 3.5.4.26 | 1005402.3.719_2_5.peg | -
APRAUR: 5-amino-6-(5-phosphoribosylamino)uracil reductase | 5-Amino-6-(5-phosphoribosylamino)uracil + H+ + NADPH => 5-Amino-6-(5-phosphoribitylamino)uracil + NADP+ | cytosol | 1.1.1.193 | 1005402.3.719_2_5.peg | -
PMDPHT: pyrimidine phosphatase | 5-Amino-6-(5-phosphoribitylamino)uracil + H2O => 4-(1-D-Ribitylamino)-5-aminouracil + phosphate | cytosol | 3.1.3.- | WP_001302045.1 | -
FERO: Ferroxidase | 4 Fe2+ + 4 H+ + O2 => 4 Fe3+ + 2 H2O | cytosol | 1.16.3.1 | BC09_RS19220 | -
GTPCII: GTP cyclohydrolase II | GTP + 3 H2O => 2,5-Diamino-6-hydroxy-4-(5-phosphoribosylamino)-pyrimidine + Formate + 2 H+ + Diphosphate | cytosol | 3.5.4.25 | 1005402.3.1875.peg | -
DHPPDA: diaminohydroxyphosphoribosylaminopyrimidine deaminase | 2,5-Diamino-6-hydroxy-4-(5-phosphoribosylamino)-pyrimidine + H2O + H+ => 5-Amino-6-(5-phosphoribosylamino)uracil + Ammonium | cytosol | 3.5.4.26 | (BC09_RS21355 and BC09_RS21355) or (BC09_RS07005 or WP_010917852.1) | -
GTPDPK: GTP diphosphokinase | ATP + GTP => AMP + Guanosine 3-diphosphate 5-triphosphate + H+ | cytosol | 2.7.6.5 | BC09_RS07545 or BC09_RS03220 or WP_000226815.1 | -
NTD5_a: 5-Nucleotidase (dTMP) | H2O + NMN => phosphate + N-Ribosylnicotinamide | cytosol | 3.1.3.35, 3.1.3.5, 3.1.3.89 | BC09_RS21025 or BC09_RS0127685 | -